The Consensus Genome-Scale Metabolic Model of Yeast (hongzhonglu/digital_cell_course): Cysteine and methionine metabolism
Organism: Saccharomyces cerevisiae S288C
18 reactions and 19 genes.

reaction | equation | compartment | EC | gene rule | PMID
r_0075: 5'-methylthioadenosine phosphorylase | 5'-S-methyl-5'-thioadenosine + phosphate => adenine + S-methyl-5-thio-alpha-D-ribose 1-phosphate | cytoplasm | 2.4.2.28 | MEU1 | 14506228
r_0087: 5-methylthioribose-1-phosphate isomerase | S-methyl-5-thio-alpha-D-ribose 1-phosphate <=> S-methyl-5-thio-D-ribulose 1-phosphate | cytoplasm | - | MRI1 | 14506228
r_0086: 5-methylthio-5-deoxy-D-ribulose 1-phosphate dehydratase | S-methyl-5-thio-D-ribulose 1-phosphate => 5-(methylsulfanyl)-2,3-dioxopentyl phosphate + H2O | cytoplasm | - | MDE1 | 14506228
r_0013: 2,3-diketo-5-methylthio-1-phosphopentane degradation reaction | 5-(methylsulfanyl)-2,3-dioxopentyl phosphate + 3 H2O => 4-methylthio-2-oxobutanoate + formate + 6 H+ + phosphate | cytoplasm | 1.13.11.54, 3.1.3.77 | UTR4 and ADI1 | 14506228
r_0026: 2-keto-4-methylthiobutyrate transamination | 4-methylthio-2-oxobutanoate + L-glutamate => 2-oxoglutarate + L-methionine | cytoplasm | - | BAT1 or BAT2 or ARO8 or ARO9 | 14506228
r_4355: 2-aminobutanoate:2-oxoglutarate aminotransferase | 2-oxobutanoate + L-glutamate <=> 2-oxoglutarate + 2-aminobutanoate | cytoplasm | 2.6.1.42 | - | -
r_0726: methionine adenosyltransferase | ATP + H2O + L-methionine => diphosphate + phosphate + S-adenosyl-L-methionine | cytoplasm | 2.5.1.6 | SAM2 or SAM1 | 194884
r_0359: diphthine synthase | 2-(3-amino-3-carboxypropyl)-L-histidine + S-adenosyl-L-methionine => 2-[3-carboxy-3-(methylammonio)propyl]-L-histidine + H+ + S-adenosyl-L-homocysteine | cytoplasm | 2.1.1.314 | DPH5 | 1508200
r_0144: adenosylhomocysteinase | H2O + S-adenosyl-L-homocysteine => adenosine + L-homocysteine | cytoplasm | 3.3.1.1 | SAH1 | 15556636
r_0544: homocysteine S-methyltransferase | L-homocysteine + S-adenosyl-L-methionine => H+ + L-methionine + S-adenosyl-L-homocysteine | cytoplasm | 2.1.1.10 | MHT1 or SAM4 | 11013242
r_4397: N-Acyl-Aliphatic-L-Amino Acid Amidohydrolase | H2O + N(alpha)-acetyl-L-methionine <=> acetate + L-methionine | cytoplasm | 3.5.1.14 | - | -
r_0727: methionine synthase | 5-methyltetrahydrofolate + L-homocysteine => L-methionine + THF | cytoplasm | 2.1.1.14 | MET6 | 16083849
r_4249: O3-acetyl-L-serine:hydrogen-sulfide 2-amino-2-carboxyethyltransferase; O3-acetyl-L-serine acetate-lyase (adding hydrogen sulfide) | O-acetyl-L-serine + hydrogen sulfide <=> acetate + L-cysteine | mitochondrion | 2.5.1.47 | MCY1 | -
r_4374: 3-Sulfino-L-alanine 4-carboxy-lyase | H2O + 3-sulfino-L-alanine => H+ + L-alanine + sulphite | cytoplasm | 3.13.1.- | - | -
r_4380: Amino-Acid N-Acetyltransferase | CoA + H+ + N-acetyl-L-cysteine <=> acetyl-CoA + L-cysteine | cytoplasm | - | - | -
r_0549: homoserine O-trans-acetylase | acetyl-CoA + L-homoserine => CoA + O-acetyl-L-homoserine | cytoplasm | 2.3.1.31 | MET2 | 16232856
r_0813: O-acetylhomoserine (thiol)-lyase | hydrogen sulfide + O-acetyl-L-homoserine => acetate + L-homocysteine | cytoplasm | 2.5.1.47, 2.5.1.49 | MET17 | 15042590
r_4411: L-cysteate bisulfite-lyase (deaminating) | H2O + L-cysteate => ammonium + H+ + pyruvate + sulphite | cytoplasm | 4.4.1.25 | - | -

Genes: UTR4, ADI1, BAT1, BAT2, ARO8, ARO9, MEU1, MDE1, MRI1, SAH1, DPH5, MHT1, SAM4, MET2, SAM2, SAM1, MET6, MET17, MCY1